Pathway: Degradation of aromatic compounds - Halobacillus litoralis
KEGG pathway hli01220
Organism: Halobacillus litoralis (Prokaryotes > Bacteria > Bacilli > Halobacillus)
Derived from the reference map by orthology, which does not show that the pathway is active here.
Class: Pathway map

[Homoprotocatechuate degradation, homoprotocatechuate => 2-oxohept-3-enedioate (module M00533, partly present)]
(1) 3,4-Dihydroxyphenylacetate => 2-Hydroxy-5-carboxymethylmuconate semialdehyde. Reaction R03303. No gene is listed for this step.
(2) 2-Hydroxy-5-carboxymethylmuconate semialdehyde => 5-Carboxymethyl-2-hydroxymuconate. 2-Hydroxy-5-carboxymethylmuconate semialdehyde + NAD+ + H2O <=> 5-Carboxymethyl-2-hydroxymuconate + NADH + H+ (R04418, EC 1.2.1.60). Catalysed by 5-carboxymethyl-2-hydroxymuconic-semialdehyde dehydrogenase: hpaE (HLI_19755).
(3) 5-Carboxymethyl-2-hydroxymuconate <=> 5-Carboxy-2-oxohept-3-enedioate (R04379, EC 5.3.3.10). Catalysed by 5-carboxymethyl-2-hydroxymuconate isomerase: HLI_19740.
(4) 5-Carboxy-2-oxohept-3-enedioate => 2-Hydroxyhepta-2,4-dienedioate. 5-Carboxy-2-oxohept-3-enedioate <=> 2-Hydroxyhepta-2,4-dienedioate + CO2 (R04380, EC 4.1.1.68). Catalysed by 5-oxopent-3-ene-1,2,5-tricarboxylate decarboxylase / 2-hydroxyhepta-2,4-diene-1,7-dioate isomerase: HLI_19730, HLI_19735.
(5) 2-Hydroxyhepta-2,4-dienedioate => 2-Oxohept-3-enedioate. 2-Oxohept-3-enedioate <=> 2-Hydroxyhepta-2,4-dienedioate (R04134, EC 5.3.3.-). Catalysed by 5-oxopent-3-ene-1,2,5-tricarboxylate decarboxylase / 2-hydroxyhepta-2,4-diene-1,7-dioate isomerase: HLI_19730, HLI_19735.

[Further reactions]
- Catechol => 2-Hydroxymuconate semialdehyde. Catechol + Oxygen <=> 2-Hydroxymuconate semialdehyde (R00816, EC 1.13.11.2). Catalysed by catechol 2,3-dioxygenase: HLI_10710.
- 4-Methylcatechol => 2-Hydroxy-5-methyl-cis,cis-muconic semialdehyde. 4-Methylcatechol + Oxygen <=> 2-Hydroxy-5-methyl-cis,cis-muconic semialdehyde (R05295, EC 1.13.11.2). Catalysed by catechol 2,3-dioxygenase: HLI_10710.
- 2-Hydroxy-6-ketononatrienedioate => 2-Hydroxy-2,4-pentadienoate. 2-Hydroxy-6-ketononatrienedioate + H2O <=> 2-Hydroxy-2,4-pentadienoate + Fumarate (R06789, EC 3.7.1.14). Catalysed by 2-hydroxy-6-oxonona-2,4-dienedioate hydrolase: HLI_13050.
- 4-Methylbenzyl alcohol => p-Tolualdehyde. 4-Methylbenzyl alcohol + NAD+ <=> p-Tolualdehyde + NADH + H+ (R05282, EC 1.1.1.90). Catalysed by aryl-alcohol dehydrogenase: HLI_15560.
- 2-Methylbenzyl alcohol => 2-Methylbenzaldehyde. 2-Methylbenzyl alcohol + NAD+ <=> 2-Methylbenzaldehyde + NADH + H+ (R05348, EC 1.1.1.90). Catalysed by aryl-alcohol dehydrogenase: HLI_15560.
- 3-Methylbenzyl alcohol => 3-Methylbenzaldehyde. 3-Methylbenzyl alcohol + NAD+ <=> 3-Methylbenzaldehyde + NADH + H+ (R05347, EC 1.1.1.90). Catalysed by aryl-alcohol dehydrogenase: HLI_15560.
- Benzyl alcohol => Benzaldehyde. Benzyl alcohol + NAD+ <=> Benzaldehyde + NADH + H+ (R01763, EC 1.1.1.90). Catalysed by aryl-alcohol dehydrogenase: HLI_15560.
- Succinate + 2-Hydroxy-2,4-pentadienoate => 2-Hydroxy-6-oxonona-2,4-diene-1,9-dioate. 2-Hydroxy-2,4-pentadienoate + Succinate <=> 2-Hydroxy-6-oxonona-2,4-diene-1,9-dioate + H2O (R02603, EC 3.7.1.14). Catalysed by 2-hydroxy-6-oxonona-2,4-dienedioate hydrolase: HLI_13050.
- 2,3-Dihydroxytoluene => 2-Hydroxy-6-keto-2,4-heptadienoate. 2,3-Dihydroxytoluene + Oxygen <=> 2-Hydroxy-6-keto-2,4-heptadienoate (R04089, EC 1.13.11.2). Catalysed by catechol 2,3-dioxygenase: HLI_10710.
- 4-Hydroxyphenylacetate => 3,4-Dihydroxyphenylacetate. 4-Hydroxyphenylacetate + Oxygen + NADH + H+ <=> 3,4-Dihydroxyphenylacetate + NAD+ + H2O (R02698, EC 1.14.14.9). Catalysed by 4-hydroxyphenylacetate 3-monooxygenase: hpaB (HLI_17040), hpaB (HLI_19760).
- 3-Vinylcatechol => 2-Hydroxy-6-oxoocta-2,4,7-trienoate. 3-Vinylcatechol + Oxygen <=> 2-Hydroxy-6-oxoocta-2,4,7-trienoate (R05404, EC 1.13.11.2). Catalysed by catechol 2,3-dioxygenase: HLI_10710.
- 1-Hydroxymethylnaphthalene => 1-Naphthaldehyde. 1-Hydroxymethylnaphthalene + NAD+ <=> 1-Naphthaldehyde + NADH + H+ (R06917, EC 1.1.1.1). Catalysed by S-(hydroxymethyl)glutathione dehydrogenase / alcohol dehydrogenase: HLI_04010, HLI_07325.
- (2-Naphthyl)methanol => 2-Naphthaldehyde. (2-Naphthyl)methanol + NAD+ <=> 2-Naphthaldehyde + NADH + H+ (R06927, EC 1.1.1.1). Catalysed by S-(hydroxymethyl)glutathione dehydrogenase / alcohol dehydrogenase: HLI_04010, HLI_07325.
